One subsystem of AGORA2 Enterococcus faecium 9931110 4, a genome-scale metabolic model of Enterococcus faecium 9931110 4, version 2.01: 9 reactions and 8 genes.

- L-arabinitol + Nicotinamide adenine dinucleotide phosphate <=> L-arabinose + proton + Nicotinamide adenine dinucleotide phosphate - reduced in the cytosol. L-arabinitol:NADP oxidoreductase (EC 1.1.1.21), encoded by SI1_RS11135.
- L-arabinose <=> L-Ribulose in the cytosol. L-arabinose isomerase (EC 5.3.1.4), encoded by SI1_RS14935.
- D-glucuronate <=> D-Fructuronate in the cytosol. glucuronate isomerase (D-glucuronate) (EC 5.3.1.12), encoded by SI1_RS15735.
- D-Mannonate + Nicotinamide adenine dinucleotide <=> D-Fructuronate + proton + Nicotinamide adenine dinucleotide - reduced in the cytosol. Mannonate oxidoreductase (EC 1.1.1.57), encoded by SI1_RS09375.
- D-Galacturonate <=> D-Tagaturonate in the cytosol. glucuronate isomerase (D-galacturonate) (EC 5.3.1.12), encoded by SI1_RS15735.
- D-Altronate + Nicotinamide adenine dinucleotide <=> proton + Nicotinamide adenine dinucleotide - reduced + D-Tagaturonate in the cytosol. tagaturonate reductase (EC 1.1.1.58), encoded by SI1_RS15725.
- D-Mannonate => 2-Dehydro-3-deoxy-D-gluconate + Water in the cytosol. D-mannonate hydrolyase (EC 4.2.1.8), encoded by SI1_RS09380.
- L-Ribulose 5-phosphate <=> L-Xylulose 5-phosphate in the cytosol. L-ribulose-5-phosphate 3-epimerase (EC 5.1.3.22, 5.-.-.-), encoded by 1157441.3.1840_38.peg.
- L-Ribulose 5-phosphate <=> D-xylulose 5-phosphate(2-) in the cytosol. L-ribulose-phosphate 4-epimerase (EC 5.1.3.4), encoded by SI1_RS14940.

Subsystem: Pentose and glucuronate interconversions